EMBL GEMs Acidobacterium ailaaui PMMR2: Nucleotides and nucleic acids
Organism: Acidobacterium ailaaui PMMR2
3 reactions and 5 genes.
The model file names no subsystems; reactions are grouped by the subsystem or pathway that their identifiers have in BiGG, VMH, KEGG or MetaCyc, so a group may be only a fragment of its pathway.

1. Deoxyinosine kinase (DINSK)
   ATP + Deoxyinosine -> ADP + DIMP  (cytosol)
   Genes: WP_026442906.1

2. Phosphoribosylformylglycinamidine synthase (PRFGS_1), EC 6.3.5.3
   ATP + N2-Formyl-N1-(5-phospho-D-ribosyl)glycinamide + L-Glutamine + H2O -> ADP + 2-(Formamido)-N1-(5-phospho-D-ribosyl)acetamidine + L-Glutamate + 2 H+ + Phosphate  (cytosol)
   Genes: WP_026442527.1 and WP_044934341.1 and WP_044934931.1

3. Phosphoribosylaminoimidazole synthetase (PRAIS_1), EC 6.3.3.1
   ATP + 2-(Formamido)-N1-(5-phospho-D-ribosyl)acetamidine -> ADP + 5-amino-1-(5-phospho-D-ribosyl)imidazole + H+ + Phosphate  (cytosol)
   Genes: WP_044934084.1